One subsystem of Path2Models BMID000000141530, a genome-scale metabolic model of Arthrobacter chlorophenolicus (strain A6 / ATCC 700700 / DSM 12829 / JCM 12360): 7 reactions and 22 genes.
The model assigns no subsystems; reactions are grouped by the KEGG pathway of their KEGG reaction, so a group may be only a fragment of its pathway. Arrows are two-way because the pipeline did not curate directions.

- H(+) + 2-Hydroxy-6-keto-2,4-heptadienoate ⇌ 3-methylcatechol + dioxygen in the intracellular. 3-Methylcatechol:oxygen 2,3-oxidoreductase(decyclizing) (EC 1.13.11.-, 1.13.11.2), encoded by Achl_3544 or MetaCyc_GH1A_3602_MONOMER or MetaCyc_GH1A_3669_MONOMER.
- H(+) + NADH(2-) + dioxygen + p-cumate ⇌ cis-5,6-dihydroxy-4-isopropylcyclohexa-1,3-dienecarboxylate + NAD(+) in the intracellular. R05247 (EC 1.13.11.-, 1.14.12.-), encoded by Achl_1847.
- H(+) + NADH(2-) + acetyl-CoA(4-) ⇌ CoA + acetaldehyde + NAD(+) in the intracellular. acetaldehyde:NAD+ oxidoreductase (CoA-acetylating) (EC 1.2.1.10), encoded by MetaCyc_GH1A_81_MONOMER or MetaCyc_GH1A_142_MONOMER or MetaCyc_GH1A_353_MONOMER or MetaCyc_GH1A_577_MONOMER or MetaCyc_GH1A_1300_MONOMER or MetaCyc_GH1A_2845_MONOMER or MetaCyc_GH1A_2856_MONOMER or MetaCyc_GH1A_3110_MONOMER or MetaCyc_GH1A_3192_MONOMER or MetaCyc_GH1A_3364_MONOMER or MetaCyc_GH1A_3391_MONOMER or MetaCyc_GH1A_3553_MONOMER or MetaCyc_GH1A_3642_MONOMER or MetaCyc_GH1A_3674_MONOMER or MetaCyc_GH1A_3732_MONOMER or MetaCyc_GH1A_3745_MONOMER.
- H(+) + 2-Hydroxy-5-methyl-cis,cis-muconic semialdehyde ⇌ dioxygen + 4-methylcatechol in the intracellular. 4-Methylcatechol:oxygen 2,3-oxidoreductase(decyclizing) (EC 1.13.11.2), encoded by Achl_3544 or MetaCyc_GH1A_3602_MONOMER or MetaCyc_GH1A_3669_MONOMER.
- 2-Hydroxy-5-methyl-cis,cis-muconate ⇌ 5-methyl-2-oxo-3-hexene-1,6-dioate in the intracellular. 2-Hydroxy-5-methyl-cis,cis-muconate 2-Oxo-5-methyl-cis-muconate isomerase (EC 5.3.2.-), encoded by Achl_0086.
- 2-Hydroxy-cis-hex-2,4-dienoate + H2O ⇌ 4-hydroxy-2-oxohexanoate in the intracellular. R05297 (EC 4.2.1.132, 4.2.1.80), encoded by MetaCyc_GH1A_3670_MONOMER.
- pyruvate + propanal ⇌ 4-hydroxy-2-oxohexanoate in the intracellular. R05298 (EC 4.1.3.-, 4.1.3.39), no gene assigned.

Subsystem: Xylene degradation